One subsystem of Path2Models BMID000000140620, a genome-scale metabolic model of Komagataella pastoris (strain GS115 / ATCC 20864): 4 reactions and 8 genes.
The model assigns no subsystems; reactions are grouped by the KEGG pathway of their KEGG reaction, so a group may be only a fragment of its pathway. Arrows are two-way because the pipeline did not curate directions.

- beta-D-glucose 6-phosphate(2-) <=> 1D-myo-inositol 3-phosphate(2-) in the intracellular. 1D-myo-inositol-3-phosphate lyase (isomerizing) (EC 5.5.1.4), encoded by PAS_chr2_2_0113. KEGG R07324.
- H2O + 1D-myo-inositol 3-phosphate(2-) <=> myo-inositol + phosphate in the intracellular. 1D-myo-Inositol 3-phosphate phosphohydrolase (EC 3.1.3.25), encoded by PAS_chr4_0730. KEGG R01187.
- H(+) + beta-D-glucose 6-phosphate(2-) + ADP <=> ATP + D-glucopyranose in the intracellular. ATP:D-glucose 6-phosphotransferase (EC 2.7.1.1, 2.7.1.2), encoded by PAS_chr1_4_0447 or PAS_chr1_4_0561 or PAS_chr3_1192 or PAS_chr4_0624. KEGG R00299.
- beta-D-glucose 6-phosphate(2-) <=> alpha-D-glucose 1-phosphate(2-) in the intracellular. alpha-D-Glucose 1-phosphate 1,6-phosphomutase (EC 5.4.2.2, 5.4.2.5), encoded by PAS_chr1_4_0264 or PAS_chr2_1_0771. KEGG R08639.

Genes: PAS_chr2_2_0113, PAS_chr4_0730, PAS_chr1_4_0447, PAS_chr1_4_0561, PAS_chr3_1192, PAS_chr4_0624, PAS_chr1_4_0264, PAS_chr2_1_0771

Subsystem: Streptomycin biosynthesis